Pathway: Metabolic pathways - Vibrio ostreae (part 4 of 7)
KEGG pathway vos01100
Organism: Vibrio ostreae (Prokaryotes > Bacteria > other Gammaproteobacteria > Vibrio)
Projected from a reference pathway through KEGG orthologs, so not all of it need apply to this organism.
Only part of this genome's gene assignments is listed here.

[Histidine biosynthesis, PRPP => histidine (module M00026, partly present)]
Step 5: N-(5'-Phospho-D-1'-ribulosylformimino)-5-amino-1-(5''-phospho-D-ribosyl)-4-imidazolecarboxamide <=> D-erythro-1-(Imidazol-4-yl)glycerol 3-phosphate. N-(5'-Phospho-D-1'-ribulosylformimino)-5-amino-1-(5''-phospho-D-ribosyl)-4-imidazolecarboxamide + L-Glutamine <=> D-erythro-1-(Imidazol-4-yl)glycerol 3-phosphate + 1-(5'-Phosphoribosyl)-5-amino-4-imidazolecarboxamide + L-Glutamate (R04558, EC 4.3.2.10). Catalysed by imidazole glycerol-phosphate synthase subunit HisF: hisF (KNV97_09435).
Step 6: D-erythro-1-(Imidazol-4-yl)glycerol 3-phosphate <=> 3-(Imidazol-4-yl)-2-oxopropyl phosphate. D-erythro-1-(Imidazol-4-yl)glycerol 3-phosphate <=> 3-(Imidazol-4-yl)-2-oxopropyl phosphate + H2O (R03457, EC 4.2.1.19). Catalysed by imidazoleglycerol-phosphate dehydratase / histidinol-phosphatase: hisB (KNV97_09420).
Step 7: 3-(Imidazol-4-yl)-2-oxopropyl phosphate <=> L-Histidinol phosphate. Reaction R03243.
Step 8: L-Histidinol phosphate <=> L-Histidinol. L-Histidinol phosphate + H2O <=> L-Histidinol + Orthophosphate (R03013, EC 3.1.3.15). Catalysed by imidazoleglycerol-phosphate dehydratase / histidinol-phosphatase: hisB.
Step 9: L-Histidinol <=> L-Histidinal. L-Histidinol + NAD+ <=> L-Histidinal + NADH + H+ (R03012, EC 1.1.1.23). Catalysed by histidinol dehydrogenase: hisD (KNV97_09410).
Step 10: L-Histidinal <=> L-Histidine. L-Histidinal + H2O + NAD+ <=> L-Histidine + NADH + H+ (R01163, EC 1.1.1.23). Catalysed by histidinol dehydrogenase: hisD.

[Formaldehyde assimilation, serine pathway (module M00346, partly present)]
Step 1: Glycine <=> L-Serine. Reaction R00945 (KNV97_14435), as in step 4 of module M00975.
Step 2: L-Serine <=> Hydroxypyruvate. L-Serine + Glyoxylate <=> Hydroxypyruvate + Glycine (R00588, EC 2.6.1.45). Catalysed by alanine-glyoxylate transaminase / serine-glyoxylate transaminase / serine-pyruvate transaminase: KNV97_17060.
Step 3: Hydroxypyruvate <=> D-Glycerate. D-Glycerate + NAD+ <=> Hydroxypyruvate + NADH + H+ (R01388, EC 1.1.1.81). Catalysed by glyoxylate/hydroxypyruvate/2-ketogluconate reductase: KNV97_00140, KNV97_02540, KNV97_05940.
Step 4: D-Glycerate <=> 2-Phospho-D-glycerate. D-Glycerate + ATP <=> 2-Phospho-D-glycerate + ADP (R08572, EC 2.7.1.165). Catalysed by glycerate 2-kinase: KNV97_00195.
Step 5: 2-Phospho-D-glycerate <=> Phosphoenolpyruvate. Reaction R00658 (eno), as in step 2 of module M00003.
Step 6: Phosphoenolpyruvate <=> Oxaloacetate. Reaction R00345 (ppc), as in step 3 of module M00173.
Step 7: Oxaloacetate <=> (S)-Malate. Reaction R00342 (mdh), as in step 8 of module M00982.
Step 8: (S)-Malate <=> L-Malyl-CoA. Reaction R01256.
Step 9: L-Malyl-CoA <=> Glyoxylate. Reaction R00473.
Step 10: Glyoxylate <=> Glycine. Reaction R00588 (KNV97_17060), as in step 2 of module M00346.

[Menaquinone biosynthesis, chorismate (+ polyprenyl-PP) => menaquinol (module M00116, partly present)]
Step 1: Chorismate <=> Isochorismate. Reaction R01717.
Step 2: Isochorismate <=> 2-Succinyl-5-enolpyruvyl-6-hydroxy-3-cyclohexene-1-carboxylate. Isochorismate + 2-Oxoglutarate <=> 2-Succinyl-5-enolpyruvyl-6-hydroxy-3-cyclohexene-1-carboxylate + CO2 (R08165, EC 2.2.1.9). Catalysed by 2-succinyl-5-enolpyruvyl-6-hydroxy-3-cyclohexene-1-carboxylate synthase: KNV97_08215.
Step 3: 2-Succinyl-5-enolpyruvyl-6-hydroxy-3-cyclohexene-1-carboxylate <=> (1R,6R)-6-Hydroxy-2-succinylcyclohexa-2,4-diene-1-carboxylate. 2-Succinyl-5-enolpyruvyl-6-hydroxy-3-cyclohexene-1-carboxylate <=> (1R,6R)-6-Hydroxy-2-succinylcyclohexa-2,4-diene-1-carboxylate + Pyruvate (R08166, EC 4.2.99.20). Catalysed by 2-succinyl-6-hydroxy-2,4-cyclohexadiene-1-carboxylate synthase: menH (KNV97_08220).
Step 4: (1R,6R)-6-Hydroxy-2-succinylcyclohexa-2,4-diene-1-carboxylate <=> 2-Succinylbenzoate. 2-Succinylbenzoate + H2O <=> (1R,6R)-6-Hydroxy-2-succinylcyclohexa-2,4-diene-1-carboxylate (R04031, EC 4.2.1.113). Catalysed by o-succinylbenzoate synthase: menC (KNV97_08230).
Step 5: 2-Succinylbenzoate <=> 2-Succinylbenzoyl-CoA. ATP + 2-Succinylbenzoate + CoA <=> AMP + Diphosphate + 2-Succinylbenzoyl-CoA (R04030, EC 6.2.1.26). Catalysed by o-succinylbenzoate---CoA ligase: menE (KNV97_08235).
Step 6: 2-Succinylbenzoyl-CoA <=> 1,4-Dihydroxy-2-naphthoyl-CoA. 2-Succinylbenzoyl-CoA <=> 1,4-Dihydroxy-2-naphthoyl-CoA + H2O (R07263, EC 4.1.3.36). Catalysed by naphthoate synthase: menB (KNV97_08225).
Step 7: 1,4-Dihydroxy-2-naphthoyl-CoA <=> 1,4-Dihydroxy-2-naphthoate. 1,4-Dihydroxy-2-naphthoyl-CoA + H2O <=> 1,4-Dihydroxy-2-naphthoate + CoA (R07262, EC 3.1.2.28). Catalysed by 1,4-dihydroxy-2-naphthoyl-CoA hydrolase: KNV97_01525.
Step 8: 1,4-Dihydroxy-2-naphthoate + all-trans-Polyprenyl diphosphate <=> Demethylmenaquinol. Reaction R10757.
Step 9: Demethylmenaquinol <=> Menaquinol. Reaction R09736.

[Ubiquinone biosynthesis, prokaryotes, chorismate (+ polyprenyl-PP) => ubiquinol (module M00117, partly present)]
Step 1: Chorismate <=> 4-Hydroxybenzoate. 4-Hydroxybenzoate + Pyruvate <=> Chorismate (R01302, EC 4.1.3.40). Catalysed by chorismate lyase: KNV97_19405.
Step 2: 4-Hydroxybenzoate + all-trans-Polyprenyl diphosphate <=> 4-Hydroxy-3-polyprenylbenzoate. all-trans-Polyprenyl diphosphate + 4-Hydroxybenzoate <=> 4-Hydroxy-3-polyprenylbenzoate + Diphosphate (R05000, EC 2.5.1.39). Catalysed by 4-hydroxybenzoate polyprenyltransferase: ubiA (KNV97_19410).
Step 3: 4-Hydroxy-3-polyprenylbenzoate <=> 2-Polyprenylphenol. 2-Polyprenylphenol + CO2 <=> 4-Hydroxy-3-polyprenylbenzoate (R04985, EC 4.1.1.98). Catalysed by 4-hydroxy-3-polyprenylbenzoate decarboxylase: ubiD (KNV97_17580); flavin prenyltransferase: KNV97_02510, KNV97_20560.
Step 4: 2-Polyprenylphenol <=> 2-Polyprenyl-6-hydroxyphenol. Reaction R08768.
Step 5: 2-Polyprenyl-6-hydroxyphenol <=> 2-Polyprenyl-6-methoxyphenol. 2-Polyprenyl-6-hydroxyphenol + S-Adenosyl-L-methionine <=> 2-Polyprenyl-6-methoxyphenol + S-Adenosyl-L-homocysteine (R08769, EC 2.1.1.222). Catalysed by 2-polyprenyl-6-hydroxyphenyl methylase / 3-demethylubiquinone-9 3-methyltransferase: ubiG (KNV97_10260).
Step 6: 2-Polyprenyl-6-methoxyphenol <=> 2-Methoxy-6-all-trans-polyprenyl-1,4-benzoquinol. 2-Polyprenyl-6-methoxyphenol + Oxygen <=> 2-Methoxy-6-all-trans-polyprenyl-1,4-benzoquinol + H2O (R12658, EC 1.14.13.-). Catalysed by 2-octaprenyl-6-methoxyphenol hydroxylase: ubiH (KNV97_20925).
Step 7: 2-Methoxy-6-all-trans-polyprenyl-1,4-benzoquinol <=> 5-Methoxy-2-methyl-3-(all-trans-polyprenyl)benzene-1,4-diol. Reaction R09737.
Step 8: 5-Methoxy-2-methyl-3-(all-trans-polyprenyl)benzene-1,4-diol <=> 3-Demethylubiquinol. Reaction R12067.
Step 9: 3-Demethylubiquinol <=> Ubiquinol. S-Adenosyl-L-methionine + 3-Demethylubiquinol <=> S-Adenosyl-L-homocysteine + Ubiquinol (R12657, EC 2.1.1.64). Catalysed by 2-polyprenyl-6-hydroxyphenyl methylase / 3-demethylubiquinone-9 3-methyltransferase: ubiG.

[UDP-MurNAc biosynthesis, Fru-6P => UDP-MurNAc (module M00995, partly present)]
Step 1: D-Fructose 6-phosphate <=> D-Glucosamine 6-phosphate. Reaction R00768.
Step 2: D-Glucosamine 6-phosphate <=> alpha-D-Glucosamine 1-phosphate. alpha-D-Glucosamine 1-phosphate <=> D-Glucosamine 6-phosphate (R02060, EC 5.4.2.10). Catalysed by phosphoglucosamine mutase: glmM (KNV97_21400).
Step 3: alpha-D-Glucosamine 1-phosphate <=> N-Acetyl-alpha-D-glucosamine 1-phosphate. Acetyl-CoA + alpha-D-Glucosamine 1-phosphate <=> CoA + N-Acetyl-alpha-D-glucosamine 1-phosphate (R05332, EC 2.3.1.157). Catalysed by bifunctional UDP-N-acetylglucosamine pyrophosphorylase / glucosamine-1-phosphate N-acetyltransferase: glmU (KNV97_18860).
Step 4: N-Acetyl-alpha-D-glucosamine 1-phosphate <=> UDP-N-acetyl-alpha-D-glucosamine. UTP + N-Acetyl-alpha-D-glucosamine 1-phosphate <=> Diphosphate + UDP-N-acetyl-alpha-D-glucosamine (R00416, EC 2.7.7.23). Catalysed by bifunctional UDP-N-acetylglucosamine pyrophosphorylase / glucosamine-1-phosphate N-acetyltransferase: glmU.
Step 5: UDP-N-acetyl-alpha-D-glucosamine <=> UDP-N-acetyl-3-(1-carboxyvinyl)-D-glucosamine. Phosphoenolpyruvate + UDP-N-acetyl-alpha-D-glucosamine <=> UDP-N-acetyl-3-(1-carboxyvinyl)-D-glucosamine + Orthophosphate (R00660, EC 2.5.1.7). Catalysed by UDP-N-acetylglucosamine 1-carboxyvinyltransferase: murA (KNV97_20680).
Step 6: UDP-N-acetyl-3-(1-carboxyvinyl)-D-glucosamine <=> UDP-N-acetylmuramate. UDP-N-acetylmuramate + NAD+ <=> UDP-N-acetyl-3-(1-carboxyvinyl)-D-glucosamine + NADH + H+ (R03191, EC 1.3.1.98). Catalysed by UDP-N-acetylmuramate dehydrogenase: murB (KNV97_17530). Alternatively: UDP-N-acetylmuramate + NADP+ <=> UDP-N-acetyl-3-(1-carboxyvinyl)-D-glucosamine + NADPH + H+ (R03192, EC 1.3.1.98). Catalysed by UDP-N-acetylmuramate dehydrogenase: murB.

[Pyridoxal phosphate biosynthesis, erythrose-4P => pyridoxal-P (module M00124, partly present)]
Step 1: D-Erythrose 4-phosphate <=> 4-Phospho-D-erythronate. Reaction R01825.
Step 2: 4-Phospho-D-erythronate <=> 2-Oxo-3-hydroxy-4-phosphobutanoate. Reaction R04210.
Step 3: 2-Oxo-3-hydroxy-4-phosphobutanoate <=> O-Phospho-4-hydroxy-L-threonine. O-Phospho-4-hydroxy-L-threonine + 2-Oxoglutarate <=> 2-Oxo-3-hydroxy-4-phosphobutanoate + L-Glutamate (R05085, EC 2.6.1.52). Catalysed by phosphoserine aminotransferase: serC (KNV97_12420).
Step 4: O-Phospho-4-hydroxy-L-threonine <=> 2-Amino-3-oxo-4-phosphonooxybutyrate. O-Phospho-4-hydroxy-L-threonine + NAD+ <=> 2-Amino-3-oxo-4-phosphonooxybutyrate + NADH + H+ (R05681, EC 1.1.1.262). Catalysed by 4-hydroxythreonine-4-phosphate dehydrogenase: pdxA (KNV97_16805).
Step 5: 2-Amino-3-oxo-4-phosphonooxybutyrate <=> 3-Amino-2-oxopropyl phosphate. 2-Amino-3-oxo-4-phosphonooxybutyrate <=> 3-Amino-2-oxopropyl phosphate + CO2 (R07406, EC 1.1.1.262). Catalysed by 4-hydroxythreonine-4-phosphate dehydrogenase: pdxA.
Step 6: 3-Amino-2-oxopropyl phosphate <=> Pyridoxine phosphate. 3-Amino-2-oxopropyl phosphate + 1-Deoxy-D-xylulose 5-phosphate <=> Pyridoxine phosphate + Orthophosphate + 2 H2O (R05838, EC 2.6.99.2). Catalysed by pyridoxine 5-phosphate synthase: pdxJ (KNV97_21010).
Step 7: Pyridoxine phosphate <=> Pyridoxal phosphate. Pyridoxine phosphate + Oxygen <=> Hydrogen peroxide + Pyridoxal phosphate (R00278, EC 1.4.3.5). Catalysed by pyridoxamine 5'-phosphate oxidase: pdxH (KNV97_04540).

[NAD biosynthesis, aspartate => quinolinate => NAD (module M00115, partly present)]
Step 1: L-Aspartate <=> Iminoaspartate. L-Aspartate + Oxygen <=> Iminoaspartate + Hydrogen peroxide (R00481, EC 1.4.3.16). Catalysed by L-aspartate oxidase: nadB (KNV97_20960).
Step 2: Iminoaspartate <=> Quinolinate. Quinolinate + 2 H2O + Orthophosphate <=> Iminoaspartate + Glycerone phosphate (R04292, EC 2.5.1.72). Catalysed by quinolinate synthase: nadA (KNV97_12660).
Step 3: Quinolinate <=> Nicotinate D-ribonucleotide. Nicotinate D-ribonucleotide + Diphosphate + CO2 <=> Quinolinate + 5-Phospho-alpha-D-ribose 1-diphosphate (R03348, EC 2.4.2.19). Catalysed by nicotinate-nucleotide pyrophosphorylase (carboxylating): nadC (KNV97_21170).
Step 4: Nicotinate D-ribonucleotide <=> Deamino-NAD+. Reaction R03005.
Step 5: Deamino-NAD+ <=> NAD+. ATP + Deamino-NAD+ + Ammonia <=> AMP + Diphosphate + NAD+ (R00189, EC 6.3.1.5). Catalysed by NAD+ synthase: nadE (KNV97_00390).

[Fatty acid biosynthesis, initiation (module M00082, partly present)]
Step 1: Acetyl-CoA <=> Malonyl-CoA. ATP + Acetyl-CoA + HCO3- <=> ADP + Orthophosphate + Malonyl-CoA (R00742, EC 6.4.1.2). Catalysed by acetyl-CoA carboxylase, biotin carboxylase subunit: accC (KNV97_17645); acetyl-CoA carboxylase carboxyl transferase subunit alpha: accA (KNV97_06690); acetyl-CoA carboxylase biotin carboxyl carrier protein: KNV97_17640.
Step 2: Malonyl-CoA <=> Malonyl-[acyl-carrier protein]. Malonyl-CoA + Acyl-carrier protein <=> CoA + Malonyl-[acyl-carrier protein] (R01626, EC 2.3.1.39). Catalysed by [acyl-carrier-protein] S-malonyltransferase: fabD (KNV97_08020).
Step 3: From the substrate of step 1: Acetyl-CoA <=> Acetyl-[acyl-carrier protein]. Reaction R01624.
Step 4: Acetyl-[acyl-carrier protein] + Malonyl-[acyl-carrier protein] <=> Acetoacetyl-[acp]. Reaction R04355 (fabB, fabF), as in step 1 of module M00083.
Alternative to steps 3-4: Acetyl-CoA + Malonyl-[acyl-carrier protein] <=> Acetoacetyl-[acp]. Acetyl-CoA + Malonyl-[acyl-carrier protein] <=> Acetoacetyl-[acp] + CoA + CO2 (R10707, EC 2.3.1.180). Catalysed by 3-oxoacyl-[acyl-carrier-protein] synthase III: KNV97_02405, KNV97_08015.

[Molybdenum cofactor biosynthesis, GTP => molybdenum cofactor (module M00880, partly present)]
Step 1: GTP <=> (8S)-3',8-Cyclo-7,8-dihydroguanosine 5'-triphosphate. GTP + S-Adenosyl-L-methionine + Reduced acceptor <=> (8S)-3',8-Cyclo-7,8-dihydroguanosine 5'-triphosphate + 5'-Deoxyadenosine + L-Methionine + Acceptor (R09394, EC 4.1.99.22). Catalysed by GTP 3',8-cyclase: moaA (KNV97_13895).
Step 2: (8S)-3',8-Cyclo-7,8-dihydroguanosine 5'-triphosphate <=> Precursor Z. (8S)-3',8-Cyclo-7,8-dihydroguanosine 5'-triphosphate + H2O <=> Precursor Z + Diphosphate (R11372, EC 4.6.1.17). Catalysed by cyclic pyranopterin monophosphate synthase: moaC (KNV97_13885).
Step 3: Precursor Z <=> Molybdopterin. Reaction R09395.
Step 4: Molybdopterin <=> Adenylated molybdopterin. ATP + Molybdopterin <=> Diphosphate + Adenylated molybdopterin (R09726, EC 2.7.7.75). Catalysed by molybdopterin adenylyltransferase: moaB (KNV97_13890).
Step 5: Adenylated molybdopterin <=> Molybdoenzyme molybdenum cofactor. Adenylated molybdopterin + Molybdate <=> Molybdoenzyme molybdenum cofactor + AMP + H2O (R09735, EC 2.10.1.1). Catalysed by molybdopterin molybdotransferase: moeA (KNV97_02105), KNV97_10795.

[Pyrimidine deoxyribonucleotide biosynthesis, UDP => dTTP (module M00938, partly present)]
Step 1: UDP <=> dUDP. Reaction R02018 (nrdA, nrdB), as in step 7 of module M00053.
Step 2: dUDP <=> dUTP. Reaction R02331 (ndk), as in step 8 of module M00053.
Step 3: dUTP <=> dUMP. Reaction R02100.
Step 4: dUMP <=> dTMP. Reaction R02101 or R06613.
Step 5: dTMP <=> dTDP. ATP + dTMP <=> ADP + dTDP (R02094, EC 2.7.4.9). Catalysed by dTMP kinase: tmk (KNV97_08050).
Step 6: dTDP <=> dTTP. ATP + dTDP <=> ADP + dTTP (R02093, EC 2.7.4.6). Catalysed by nucleoside-diphosphate kinase: ndk.

[Pyrimidine degradation, uracil => 3-hydroxypropanoate (module M00939, partly present)]
Step 1: Uracil <=> (Z)-3-Ureidoacrylate peracid. Uracil + Reduced FMN + Oxygen <=> (Z)-3-Ureidoacrylate peracid + FMN (R09936, EC 1.14.99.46). Catalysed by pyrimidine oxygenase: rutA (KNV97_09985); flavin reductase: KNV97_10010.
Step 2: (Z)-3-Ureidoacrylate peracid <=> (Z)-3-Peroxyaminoacrylate. (Z)-3-Ureidoacrylate peracid + H2O <=> (Z)-3-Peroxyaminoacrylate + Carbamate (R09947, EC 3.5.1.110). Catalysed by ureidoacrylate peracid hydrolase: rutB (KNV97_09990).
Step 3: (Z)-3-Peroxyaminoacrylate <=> Aminoacrylate (R09982). Catalysed by aminoacrylate peracid reductase: rutC (KNV97_09995).
Step 4: Aminoacrylate <=> 3-Oxopropanoate. Aminoacrylate + H2O <=> 3-Oxopropanoate + Ammonia (R09983, EC 3.5.1.-). Catalysed by aminoacrylate hydrolase: rutD (KNV97_10000).
Step 5: 3-Oxopropanoate <=> 3-Hydroxypropanoate. Reaction R09289.

[Ornithine-ammonia cycle (module M00978, partly present)]
Step 1: Ammonia <=> L-Glutamine. ATP + L-Glutamate + Ammonia <=> ADP + Orthophosphate + L-Glutamine (R00253, EC 6.3.1.2). Catalysed by glutamine synthetase: glnA (KNV97_19585).
Step 2: L-Glutamine <=> Carbamoyl phosphate. Reaction R00575 (carB, carA), as in step 1 of module M00051.
Step 3: Carbamoyl phosphate <=> L-Citrulline. Carbamoyl phosphate + L-Ornithine <=> Orthophosphate + L-Citrulline (R01398, EC 2.1.3.3). Catalysed by ornithine carbamoyltransferase: KNV97_20705.
Step 4: L-Citrulline <=> N-(L-Arginino)succinate. Reaction R01954.
Step 5: N-(L-Arginino)succinate <=> L-Arginine. N-(L-Arginino)succinate <=> Fumarate + L-Arginine (R01086, EC 4.3.2.1). Catalysed by argininosuccinate lyase / amino-acid N-acetyltransferase: argH.
Step 6: L-Arginine <=> CO2 + Ammonia. Reaction R13308.

[GABA (gamma-Aminobutyrate) shunt (module M00027, partly present)]
Step 1: L-Glutamate <=> 4-Aminobutanoate. Reaction R00261.
Step 2: 4-Aminobutanoate <=> Succinate semialdehyde. 4-Aminobutanoate + 2-Oxoglutarate <=> Succinate semialdehyde + L-Glutamate (R01648, EC 2.6.1.19). Catalysed by 4-aminobutyrate aminotransferase / (S)-3-amino-2-methylpropionate transaminase / 5-aminovalerate transaminase: gabT (KNV97_06500).
Step 3: Succinate semialdehyde <=> Succinate. Succinate semialdehyde + NAD+ + H2O <=> Succinate + NADH + H+ (R00713, EC 1.2.1.16). Catalysed by succinate-semialdehyde dehydrogenase / glutarate-semialdehyde dehydrogenase: KNV97_12510. Alternatively: Succinate semialdehyde + NADP+ + H2O <=> Succinate + NADPH + H+ (R00714, EC 1.2.1.16, 1.2.1.79). Catalysed by succinate-semialdehyde dehydrogenase / glutarate-semialdehyde dehydrogenase: KNV97_12510.

[Pyrimidine ribonucleotide biosynthesis, UMP => UDP/UTP,CDP/CTP (module M00052, partly present)]
Step 1: UMP <=> UDP. ATP + UMP <=> ADP + UDP (R00158, EC 2.7.4.22). Catalysed by uridylate kinase: pyrH (KNV97_06620).
Step 2: UDP <=> UTP. ATP + UDP <=> ADP + UTP (R00156, EC 2.7.4.6). Catalysed by nucleoside-diphosphate kinase: ndk.
Step 3: UTP <=> CTP. Reaction R00571 or R00573.
Step 4: CTP <=> CDP. ATP + CDP <=> ADP + CTP (R00570, EC 2.7.4.6). Catalysed by nucleoside-diphosphate kinase: ndk.

[ADP-LDmanHep biosynthesis, sedoheptulose-7P => ADP-LDmanHep (module M00064, partly present)]
Step 1: Sedoheptulose 7-phosphate <=> D-glycero-beta-D-manno-Heptose 7-phosphate (R05645, EC 5.3.1.28). Catalysed by D-sedoheptulose 7-phosphate isomerase: lpcA (KNV97_06755).
Step 2: D-glycero-beta-D-manno-Heptose 7-phosphate <=> D-glycero-beta-D-manno-Heptose 1,7-bisphosphate. Reaction R05646.
Step 3: D-glycero-beta-D-manno-Heptose 1,7-bisphosphate <=> D-glycero-beta-D-manno-Heptose 1-phosphate. D-glycero-beta-D-manno-Heptose 1,7-bisphosphate + H2O <=> D-glycero-beta-D-manno-Heptose 1-phosphate + Orthophosphate (R05647, EC 3.1.3.82). Catalysed by D-glycero-D-manno-heptose 1,7-bisphosphate phosphatase: gmhB (KNV97_14490).
Step 4: D-glycero-beta-D-manno-Heptose 1-phosphate <=> ADP-D-glycero-beta-D-manno-heptose. Reaction R05644.
Step 5: ADP-D-glycero-beta-D-manno-heptose <=> ADP-L-glycero-beta-D-manno-heptose (R05176, EC 5.1.3.20). Catalysed by ADP-L-glycero-D-manno-heptose 6-epimerase: rfaD (KNV97_17910).

[C1-unit interconversion, prokaryotes (module M00140, partly present)]
Step 1: Tetrahydrofolate <=> 5,10-Methylenetetrahydrofolate. Reaction R00945 (KNV97_14435), as in step 4 of module M00975.
Step 2: 5,10-Methylenetetrahydrofolate <=> 5,10-Methenyltetrahydrofolate. 5,10-Methylenetetrahydrofolate + NADP+ <=> 5,10-Methenyltetrahydrofolate + NADPH (R01220, EC 1.5.1.5). Catalysed by methylenetetrahydrofolate dehydrogenase (NADP+) / methenyltetrahydrofolate cyclohydrolase: folD (KNV97_13285).
Step 3: 5,10-Methenyltetrahydrofolate <=> 10-Formyltetrahydrofolate. 5,10-Methenyltetrahydrofolate + H2O <=> 10-Formyltetrahydrofolate + H+ (R01655, EC 3.5.4.9). Catalysed by methylenetetrahydrofolate dehydrogenase (NADP+) / methenyltetrahydrofolate cyclohydrolase: folD.
Step 4: 10-Formyltetrahydrofolate <=> Tetrahydrofolate. Reaction R00943.

[Isoleucine biosynthesis, pyruvate => 2-oxobutanoate (module M00535, partly present)]
Step 1: Pyruvate <=> (R)-2-Methylmalate. Reaction R07399.
Step 2: (R)-2-Methylmalate <=> 2-Methylmaleate. (R)-2-Methylmalate <=> 2-Methylmaleate + H2O (R03896, EC 4.2.1.35). Catalysed by 3-isopropylmalate/(R)-2-methylmalate dehydratase large subunit: leuC; 3-isopropylmalate/(R)-2-methylmalate dehydratase small subunit: leuD.
Step 3: 2-Methylmaleate <=> D-erythro-3-Methylmalate. 2-Methylmaleate + H2O <=> D-erythro-3-Methylmalate (R03898, EC 4.2.1.35). Catalysed by 3-isopropylmalate/(R)-2-methylmalate dehydratase large subunit: leuC; 3-isopropylmalate/(R)-2-methylmalate dehydratase small subunit: leuD.
Step 4: D-erythro-3-Methylmalate <=> 2-Oxobutanoate. 2-Oxobutanoate + CO2 + NADH + H+ <=> D-erythro-3-Methylmalate + NAD+ (R00994, EC 1.1.1.85). Catalysed by 3-isopropylmalate dehydrogenase: leuB.

[Glycine cleavage system (module M00621, partly present)]
Step 1: Glycine + Lipoylprotein <=> [Protein]-S8-aminomethyldihydrolipoyllysine + CO2 (R03425, EC 1.4.4.2). Catalysed by glycine cleavage system P protein (glycine dehydrogenase): gcvP (KNV97_02925).
Step 2: [Protein]-S8-aminomethyldihydrolipoyllysine + Tetrahydrofolate <=> Dihydrolipoylprotein + 5,10-Methylenetetrahydrofolate + Ammonia. Reaction R04125.
Step 3: Dihydrolipoylprotein <=> Lipoylprotein. Dihydrolipoylprotein + NAD+ <=> Lipoylprotein + NADH + H+ (R03815, EC 1.8.1.4). Catalysed by dihydrolipoyl dehydrogenase: lpdA.
Step 4: From the substrate of step 2: Glycine + Tetrahydrofolate <=> Ammonia + 5,10-Methylenetetrahydrofolate. Glycine + Tetrahydrofolate + NAD+ <=> 5,10-Methylenetetrahydrofolate + Ammonia + CO2 + NADH + H+ (R01221, EC 1.4.1.27). Catalysed by glycine cleavage system P protein (glycine dehydrogenase): gcvP; dihydrolipoyl dehydrogenase: lpdA; glycine cleavage system H protein: gcvH (KNV97_02920).

[Trehalose biosynthesis, D-glucose-1P => trehalose (module M00565, partly present)]
Step 1: D-Glucose 1-phosphate <=> ADP-glucose. ATP + D-Glucose 1-phosphate <=> Diphosphate + ADP-glucose (R00948, EC 2.7.7.27). Catalysed by glucose-1-phosphate adenylyltransferase: glgC (KNV97_02290), glgC (KNV97_09505).
Step 2: ADP-glucose <=> Amylose. Reaction R02421.
Step 3: Amylose <=> Starch (R02110, EC 2.4.1.18). Catalysed by 1,4-alpha-glucan branching enzyme: glgB (KNV97_04370).
Step 4: Starch <=> Maltodextrin. Starch + n H2O <=> (n+1) Maltodextrin (R11261, EC 3.2.1.68). Catalysed by isoamylase: glgX (KNV97_04235).
Step 5: Maltodextrin <=> 1-alpha-D-[(1->4)-alpha-D-Glucosyl](n-1)-alpha-D-glucopyranoside. Reaction R01824.
Step 6: 1-alpha-D-[(1->4)-alpha-D-Glucosyl](n-1)-alpha-D-glucopyranoside <=> alpha,alpha-Trehalose. Reaction R11256.

[Cysteine biosynthesis, methionine => cysteine (module M00609, partly present)]
Step 1: L-Methionine <=> S-Adenosyl-L-methionine. Orthophosphate + Diphosphate + S-Adenosyl-L-methionine <=> ATP + L-Methionine + H2O (R00177, EC 2.5.1.6). Catalysed by S-adenosylmethionine synthetase: metK (KNV97_16635).
Step 2: S-Adenosyl-L-methionine <=> S-Adenosyl-L-homocysteine. Reaction R10404.
Step 3: S-Adenosyl-L-homocysteine <=> S-Ribosyl-L-homocysteine. S-Adenosyl-L-homocysteine + H2O <=> S-Ribosyl-L-homocysteine + Adenine (R00194, EC 3.2.2.9). Catalysed by adenosylhomocysteine nucleosidase: mtnN (KNV97_15670).
Step 4: S-Ribosyl-L-homocysteine <=> L-Homocysteine. S-Ribosyl-L-homocysteine <=> (S)-4,5-Dihydroxypentane-2,3-dione + L-Homocysteine (R01291, EC 4.4.1.21). Catalysed by S-ribosylhomocysteine lyase: luxS (KNV97_15935).
Step 5: L-Homocysteine <=> L-Cystathionine. Reaction R10305.
Step 6: L-Cystathionine <=> L-Cysteine. Reaction R01001.

[Arginine succinyltransferase pathway, arginine => glutamate (module M00879, partly present)]
Step 1: L-Arginine <=> N2-Succinyl-L-arginine. Reaction R00832.
Step 2: N2-Succinyl-L-arginine <=> N2-Succinyl-L-ornithine. N2-Succinyl-L-arginine + 2 H2O <=> N2-Succinyl-L-ornithine + CO2 + 2 Ammonia (R04189, EC 3.5.3.23). Catalysed by succinylarginine dihydrolase: astB (KNV97_05570).
Step 3: N2-Succinyl-L-ornithine <=> N-Succinyl-L-glutamate 5-semialdehyde. Reaction R04217.
Step 4: N-Succinyl-L-glutamate 5-semialdehyde <=> N-Succinyl-L-glutamate. N-Succinyl-L-glutamate 5-semialdehyde + NAD+ + H2O <=> N-Succinyl-L-glutamate + NADH + H+ (R05049, EC 1.2.1.71). Catalysed by succinylglutamic semialdehyde dehydrogenase: astD (KNV97_20205).
Step 5: N-Succinyl-L-glutamate <=> L-Glutamate. N-Succinyl-L-glutamate + H2O <=> L-Glutamate + Succinate (R00411, EC 3.5.1.96). Catalysed by succinylglutamate desuccinylase: KNV97_11825.

[Guanine ribonucleotide degradation, GMP => Urate (module M00959, partly present)]
Step 1: GMP <=> Guanosine. GMP + H2O <=> Guanosine + Orthophosphate (R01227, EC 3.1.3.5). Catalysed by 5'/3'-nucleotidase: surE; 5'-nucleotidase / UDP-sugar diphosphatase: ushA.
Step 2: Guanosine <=> Guanine. Guanosine + Orthophosphate <=> Guanine + alpha-D-Ribose 1-phosphate (R02147, EC 2.4.2.1). Catalysed by purine-nucleoside phosphorylase: xapA; purine-nucleoside phosphorylase: deoD; purine-nucleoside/S-methyl-5'-thioadenosine phosphorylase / adenosine deaminase: pgeF.
Step 3: Guanine <=> Xanthine. Reaction R01676.
Step 4: Xanthine <=> Urate. Reaction R02103 (xdhA, xdhB), as in step 7 of module M00958.

[dTDP-D-Fuc4NAc biosynthesis, Glc-1P => dTDP-D-Fuc4NAc (module M01025, partly present)]
Step 1: D-Glucose 1-phosphate <=> dTDP-glucose. dTTP + D-Glucose 1-phosphate <=> Diphosphate + dTDP-glucose (R02328, EC 2.7.7.24). Catalysed by glucose-1-phosphate thymidylyltransferase: rfbA (KNV97_17865).
Step 2: dTDP-glucose <=> dTDP-4-oxo-6-deoxy-D-glucose. dTDP-glucose <=> dTDP-4-oxo-6-deoxy-D-glucose + H2O (R06513, EC 4.2.1.46). Catalysed by dTDP-glucose 4,6-dehydratase: rfbB (KNV97_17870).
Step 3: dTDP-4-oxo-6-deoxy-D-glucose <=> dTDP-4-amino-4,6-dideoxy-D-galactose. dTDP-4-amino-4,6-dideoxy-D-galactose + 2-Oxoglutarate <=> dTDP-4-oxo-6-deoxy-D-glucose + L-Glutamate (R04438, EC 2.6.1.59). Catalysed by dTDP-4-amino-4,6-dideoxygalactose transaminase: rffA (KNV97_17845).
Step 4: dTDP-4-amino-4,6-dideoxy-D-galactose <=> dTDP-4-acetamido-4,6-dideoxy-alpha-D-galactose. Reaction R10142.

[Serine biosynthesis, glycerate-3P => serine (module M00020, partly present)]
Step 1: 3-Phospho-D-glycerate <=> 3-Phosphonooxypyruvate. Reaction R01513.
Step 2: 3-Phosphonooxypyruvate <=> O-Phospho-L-serine. O-Phospho-L-serine + 2-Oxoglutarate <=> 3-Phosphonooxypyruvate + L-Glutamate (R04173, EC 2.6.1.52). Catalysed by phosphoserine aminotransferase: serC.
Step 3: O-Phospho-L-serine <=> L-Serine. O-Phospho-L-serine + H2O <=> L-Serine + Orthophosphate (R00582, EC 3.1.3.3). Catalysed by phosphoserine phosphatase: serB (KNV97_15510).

[Polyamine biosynthesis, arginine => agmatine => putrescine => spermidine (module M00133, partly present)]
Step 1: L-Arginine <=> Agmatine. L-Arginine <=> Agmatine + CO2 (R00566, EC 4.1.1.19). Catalysed by arginine decarboxylase: speA (KNV97_03165).
Step 2: Agmatine <=> Putrescine. Agmatine + H2O <=> Putrescine + Urea (R01157, EC 3.5.3.11). Catalysed by agmatinase: speB (KNV97_03160).
Step 3: New starting compound: S-Adenosyl-L-methionine <=> S-Adenosylmethioninamine. Reaction R00178.
Step 4: S-Adenosylmethioninamine + Putrescine <=> Spermidine. Reaction R01920.

[UDP-Glc biosynthesis, Glc => UDP-Glc (module M00549, partly present)]
Step 1: alpha-D-Glucose <=> alpha-D-Glucose 6-phosphate. Reaction R01786 or R02189.
Step 2: alpha-D-Glucose 6-phosphate <=> D-Glucose 1-phosphate. D-Glucose 1-phosphate <=> alpha-D-Glucose 6-phosphate (R00959, EC 5.4.2.2). Catalysed by phosphoglucomutase: pgm.
Step 3: D-Glucose 1-phosphate <=> UDP-glucose. UTP + D-Glucose 1-phosphate <=> Diphosphate + UDP-glucose (R00289, EC 2.7.7.9). Catalysed by UTP--glucose-1-phosphate uridylyltransferase: galU (KNV97_17045).

[Galactose degradation, Leloir pathway, galactose => alpha-D-glucose-1P (module M00632, partly present)]
Step 1: D-Galactose <=> alpha-D-Galactose (R10619, EC 5.1.3.3). Catalysed by aldose 1-epimerase: galM (KNV97_15360).
Step 2: alpha-D-Galactose <=> alpha-D-Galactose 1-phosphate. Reaction R01092.
Step 3: alpha-D-Galactose 1-phosphate + UDP-glucose <=> UDP-alpha-D-galactose + D-Glucose 1-phosphate. Reaction R00955.
Step 4: UDP-alpha-D-galactose <=> UDP-glucose. UDP-glucose <=> UDP-alpha-D-galactose (R00291, EC 5.1.3.2). Catalysed by UDP-glucose 4-epimerase: galE (KNV97_02795), galE (KNV97_07225).

[GDP-DDmanHep biosynthesis, sedoheptulose-7P => GDP-DDmanHep (module M01028, partly present)]
Step 1: Sedoheptulose 7-phosphate <=> D-glycero-alpha-D-manno-Heptose 7-phosphate (R09769, EC 5.3.1.28). Catalysed by D-sedoheptulose 7-phosphate isomerase: lpcA.
Step 2: D-glycero-alpha-D-manno-Heptose 7-phosphate <=> D-glycero-alpha-D-manno-Heptose 1,7-bisphosphate. Reaction R09770.
Step 3: D-glycero-alpha-D-manno-Heptose 1,7-bisphosphate <=> D-glycero-alpha-D-manno-Heptose 1-phosphate. D-glycero-alpha-D-manno-Heptose 1,7-bisphosphate + H2O <=> D-glycero-alpha-D-manno-Heptose 1-phosphate + Orthophosphate (R09771, EC 3.1.3.83). Catalysed by D-glycero-D-manno-heptose 1,7-bisphosphate phosphatase: gmhB.
Step 4: D-glycero-alpha-D-manno-Heptose 1-phosphate <=> GDP-D-glycero-alpha-D-manno-heptose. Reaction R09772.

[Further reactions]
3-Hydroxypropionyl-CoA <=> Propenoyl-CoA. 3-Hydroxypropionyl-CoA <=> Propenoyl-CoA + H2O (R03045, EC 4.2.1.17). Catalysed by 3-hydroxyacyl-CoA dehydrogenase / enoyl-CoA hydratase / 3-hydroxybutyryl-CoA epimerase: fadJ; 3-hydroxyacyl-CoA dehydrogenase / enoyl-CoA hydratase / 3-hydroxybutyryl-CoA epimerase / enoyl-CoA isomerase: fadB.
Acetaldehyde <=> Acetyl-CoA. Acetaldehyde + CoA + NAD+ <=> Acetyl-CoA + NADH + H+ (R00228, EC 1.2.1.10). Catalysed by acetaldehyde dehydrogenase / alcohol dehydrogenase: adhE (KNV97_07965).
3-Oxo-OPC8-CoA <=> OPC6-CoA. OPC6-CoA + Acetyl-CoA <=> CoA + 3-Oxo-OPC8-CoA (R07891, EC 2.3.1.16). Catalysed by acetyl-CoA acyltransferase: fadI, fadA.
3-Oxo-OPC6-CoA <=> OPC4-CoA. OPC4-CoA + Acetyl-CoA <=> CoA + 3-Oxo-OPC6-CoA (R07895, EC 2.3.1.16). Catalysed by acetyl-CoA acyltransferase: fadI, fadA.
3-Oxo-OPC4-CoA <=> (+)-7-Isojasmonic acid CoA. (+)-7-Isojasmonic acid CoA + Acetyl-CoA <=> CoA + 3-Oxo-OPC4-CoA (R07899, EC 2.3.1.16). Catalysed by acetyl-CoA acyltransferase: fadI, fadA.
Acetoacetyl-CoA <=> (R)-3-Hydroxybutanoyl-CoA. (R)-3-Hydroxybutanoyl-CoA + NADP+ <=> Acetoacetyl-CoA + NADPH + H+ (R01977, EC 1.1.1.36). Catalysed by acetoacetyl-CoA reductase: KNV97_02270.
2-Oxoglutarate <=> L-Glutamate. L-Glutamate + NADP+ + H2O <=> 2-Oxoglutarate + Ammonia + NADPH + H+ (R00248, EC 1.4.1.13). Catalysed by glutamate synthase (NADPH) large chain: gltB (KNV97_15645), gltB (KNV97_15655).
